Cardiolipin Biosynthesis CL(i-12:0/i-19:0/a-13:0/a-25:0) (SMP0053347, PW054255)

Organism: Homo sapiens
Category: Disease

Description
Cardiolipin (CL) is an important component of the inner mitochondrial membrane where it constitutes about 20% of the total lipid composition. It is essential for the optimal function of numerous enzymes that are involved in mitochondrial energy metabolism. (Wikipedia) Cardiolipin biosynthesis occurs mainly in the mitochondria, but there also exists an alternative synthesis route for CDP-diacylglycerol that takes place in the endoplasmic reticulum. This second route may supplement this pathway. All membrane-localized enzymes are coloured dark green in the image. First, dihydroxyacetone phosphate (or glycerone phosphate) from glycolysis is used by the cytosolic enzyme glycerol-3-phosphate dehydrogenase [NAD(+)] to synthesize sn-glycerol 3-phosphate. Second, the mitochondrial outer membrane enzyme glycerol-3-phosphate acyltransferase esterifies an acyl-group to the sn-1 position of sn-glycerol 3-phosphate to form 1-acyl-sn-glycerol 3-phosphate (lysophosphatidic acid or LPA). Third, the enzyme 1-acyl-sn-glycerol-3-phosphate acyltransferase converts LPA into phosphatidic acid (PA or 1,2-diacyl-sn-glycerol 3-phosphate) by esterifying an acyl-group to the sn-2 position of the glycerol backbone. PA is then transferred to the inner mitochondrial membrane to continue cardiolipin synthesis. Fourth, magnesium-dependent phosphatidate cytidylyltransferase catalyzes the conversion of PA into CDP-diacylglycerol. Fifth, CDP-diacylglycerol--glycerol-3-phosphate 3-phosphatidyltransferase synthesizes phosphatidylglycerophosphate (PGP). Sixth, phosphatidylglycerophosphatase and protein-tyrosine phosphatase dephosphorylates PGP to form phosphatidylglycerol (PG). Last, cardiolipin synthase catalyzes the synthesis of cardiolipin by transferring a phosphatidyl group from a second CDP-diacylglycerol to PG. It requires a divalent metal cation cofactor. Newly synthesized cardiolipins undergo remodeling, a process carried out by the enzyme tafazzin. A mutated tafazzin gene disrupts this post-synthetic remodeling and causes Barth syndrome (BTHS), an X-linked human disease (PMID: 16973164). BTHS patients seem to lack acyl specificity and consequently, many potential cardiolipin species can exist (PMID: 16226238).

Proteins
Phosphatidate cytidylyltransferase 2 (CDS2, O95674); Cardiolipin synthase (CRLS1, Q9UJA2); CDP-diacylglycerol--glycerol-3-phosphate 3-phosphatidyltransferase, mitochondrial (PGS1, Q32NB8); Glycerol-3-phosphate acyltransferase 1, mitochondrial (GPAM, Q9HCL2); Glycerol-3-phosphate dehydrogenase [NAD(+)], cytoplasmic (GPD1, P21695); Phosphatidylglycerophosphatase and protein-tyrosine phosphatase 1 (PTPMT1, Q8WUK0); 1-acyl-sn-glycerol-3-phosphate acyltransferase epsilon (AGPAT5, Q9NUQ2)

Metabolites
CDP-DG(a-13:0/a-25:0); CDP-DG(i-12:0/i-19:0); CL(i-12:0/i-19:0/a-13:0/a-25:0); Coenzyme A; Cytidine monophosphate; Cytidine triphosphate; Dihydroxyacetone phosphate; Glycerol 3-phosphate; Hydrogen Ion; Isododecanoyl-CoA; Isononadecanoyl-CoA; LPA(i-12:0/0:0); NAD; NADH; PA(i-12:0/i-19:0); PG(i-12:0/i-19:0); PGP(i-12:0/i-19:0); Phosphate; Pyrophosphate; Water

Reactions
1. NADH + Dihydroxyacetone phosphate + Hydrogen Ion => NAD + Glycerol 3-phosphate; enzyme: Glycerol-3-phosphate dehydrogenase [NAD(+)], cytoplasmic (GPD1)
2. Isododecanoyl-CoA + Glycerol 3-phosphate => Coenzyme A + LPA(i-12:0/0:0); enzyme: Glycerol-3-phosphate acyltransferase 1, mitochondrial (GPAM)
3. LPA(i-12:0/0:0) + Isononadecanoyl-CoA => Coenzyme A + PA(i-12:0/i-19:0); enzyme: 1-acyl-sn-glycerol-3-phosphate acyltransferase epsilon (AGPAT5)
4. Cytidine triphosphate + PA(i-12:0/i-19:0) => CDP-DG(i-12:0/i-19:0) + Pyrophosphate; enzyme: Phosphatidate cytidylyltransferase 2 (CDS2); EC 2.7.7.41
5. CDP-DG(i-12:0/i-19:0) + Glycerol 3-phosphate => Cytidine monophosphate + PGP(i-12:0/i-19:0); enzyme: CDP-diacylglycerol--glycerol-3-phosphate 3-phosphatidyltransferase, mitochondrial (PGS1); EC 2.7.8.5
6. Water + PGP(i-12:0/i-19:0) => PG(i-12:0/i-19:0) + Phosphate; enzyme: Phosphatidylglycerophosphatase and protein-tyrosine phosphatase 1 (PTPMT1)
7. CDP-DG(a-13:0/a-25:0) + PG(i-12:0/i-19:0) => Cytidine monophosphate + CL(i-12:0/i-19:0/a-13:0/a-25:0); enzyme: Cardiolipin synthase (CRLS1)

Linked pathways
Glycolysis via Dihydroxyacetone phosphate

References
PMID 16678169, PMID 21173190, PMID 22409430, PMID 18238778, PMID 16460752, PMID 24549054, PMID 7772607, PMID 14702039, PMID 17974005